Fatty acid oxidation in Staphylococcus aureus M0586
Subsystem of AGORA2 Staphylococcus aureus M0586, a genome-scale metabolic model of Staphylococcus aureus M0586, version 2.01. It holds 9 reactions and 8 genes.

1. acetyl-CoA C-acyltransferase (butanoyl-CoA) (r) (ACACT2r), EC 2.3.1.16
   Acetyl-CoA + Butanoyl-CoA ⇌ 3-Oxohexanoyl-CoA + CoA  (cytosol)
   Genes: (UIO_RS09160 or UIO_RS08565 or UIO_RS10195) or (UIO_RS10195 or UIO_RS09160)

2. acetyl-CoA C-acyltransferase (hexanoyl-CoA) (r) (ACACT3r), EC 2.3.1.16
   Acetyl-CoA + Hexanoyl-CoA (n-C6:0CoA) ⇌ 3-Oxooctanoyl-CoA + CoA  (cytosol)
   Genes: UIO_RS08565 or UIO_RS10195 or UIO_RS09160

3. acetyl-CoA C-acyltransferase (octanoyl-CoA) (r) (ACACT4r), EC 2.3.1.16
   Acetyl-CoA + Octanoyl-CoA (n-C8:0CoA) ⇌ 3-Oxodecanoyl-CoA + CoA  (cytosol)
   Genes: UIO_RS09160 or UIO_RS08565 or UIO_RS10195

4. acetyl-CoA C-acyltransferase (decanoyl-CoA) (r) (ACACT5r), EC 2.3.1.16
   Acetyl-CoA + Decanoyl-CoA (n-C10:0CoA) ⇌ 3-Oxododecanoyl-CoA + CoA  (cytosol)
   Genes: UIO_RS09160 or UIO_RS10195 or UIO_RS08565

5. acetyl-CoA C-acyltransferase (dodecanoyl-CoA) (r) (ACACT6r), EC 2.3.1.16
   Acetyl-CoA + Dodecanoyl-CoA (n-C12:0CoA) ⇌ 3-Oxotetradecanoyl-CoA + CoA  (cytosol)
   Genes: UIO_RS08565 or UIO_RS10195 or UIO_RS09160

6. acetyl-CoA C-acyltransferase (tetradecanoyl-CoA) (r) (ACACT7r), EC 2.3.1.16
   Acetyl-CoA + Tetradecanoyl-CoA (n-C14:0CoA) ⇌ 3-oxopalmitoyl-CoA(4-) + CoA  (cytosol)
   Genes: UIO_RS09160 or UIO_RS08565 or UIO_RS10195

7. Acetyl Coenzyme A Carboxylase (ACCOAC), EC 6.4.1.2
   Acetyl-CoA + ATP + Bicarbonate → ADP + H+ + Malonyl-CoA + phosphate  (cytosol)
   Genes: UIO_RS15550 or UIO_RS15555

8. Malonyl Coenzyme A-Acp Transacylase (MCOATA), EC 2.3.1.85
   acyl carrier protein + Malonyl-CoA ⇌ CoA + Malonyl-[acyl-carrier protein]  (cytosol)
   Genes: UIO_RS13175

9. Acetyl Coenzyme A Acp Transacylase (ACOATA), EC 2.3.1.38
   acyl carrier protein + Acetyl-CoA ⇌ Acetyl-ACP + CoA  (cytosol)
   Genes: UIO_RS11720 and UIO_RS11725

Genes: UIO_RS09160, UIO_RS08565, UIO_RS10195, UIO_RS15550, UIO_RS15555, UIO_RS11720, UIO_RS11725, UIO_RS13175